phenylacetate degradation I (aerobic) in Brevundimonas naejangsanensis
Subsystem of Brevundimonas-naejangsanensis (paromita98/RECONSTRUCTION-OF-GENOME-SCALE-METABOLIC-MODEL), a genome-scale metabolic model of Brevundimonas naejangsanensis. It holds 42 reactions and 5 genes.

reaction | equation | compartment | EC | gene rule | PMID
rxn00598_c0: Succinyl-CoA:acetyl-CoA C-acyltransferase | CoA + 3-Oxoadipyl-CoA => Acetyl-CoA + Succinyl-CoA | cytosol | 2.3.1.9, 2.3.1.16 | NZ_CP032707_1_1318063_1319265 or NZ_CP032707_1_649730_648540 | -
rxn01451_c0: (S)-3-Hydroxybutanoyl-CoA:NAD+ oxidoreductase | NAD + (S)-3-Hydroxybutyryl-CoA <=> H+ + NADH + Acetoacetyl-CoA | cytosol | 1.1.1.35 | NZ_CP032707_1_191874_189739 or NZ_CP032707_1_851666_853837 | -
rxn02181_c0: 3-Hydroxypropionyl-CoA hydro-lyase | 3-Hydroxypropanoyl-CoA <=> H2O + Acrylyl-CoA | cytosol | 4.2.1.17 | NZ_CP032707_1_191874_189739 or NZ_CP032707_1_851666_853837 | -
rxn02888_c0: 3-Hydroxyisopentyl-CoA hydro-lyase | 3-Hydroxyisovaleryl-CoA <=> H2O + H+ + Dimethylacryloyl-CoA | cytosol | 4.2.1.17 | NZ_CP032707_1_191874_189739 or NZ_CP032707_1_851666_853837 | -
rxn02911_c0: (S)-3-Hydroxydodecanoyl-CoA hydro-lyase | (S)-3-Hydroxydodecanoyl-CoA <=> H2O + (2E)-Dodecenoyl-CoA | cytosol | 4.2.1.17 | NZ_CP032707_1_191874_189739 or NZ_CP032707_1_851666_853837 | -
rxn02934_c0: (2S,3S)-3-Hydroxy-2-methylbutanoyl-CoA hydro-liase | 2-methyl-3-hydroxy-butyryl-CoA <=> H2O + Tiglyl-CoA | cytosol | 4.2.1.17 | NZ_CP032707_1_191874_189739 or NZ_CP032707_1_851666_853837 | -
rxn13450_c0: Enoyl-CoA-hydratase-1 | H2O + H+ + Tiglyl-CoA <=> 3-Hydroxy-2-methyl-butyryl-CoA | cytosol | 4.2.1.17 | NZ_CP032707_1_191874_189739 or NZ_CP032707_1_851666_853837 | -
rxn02949_c0: (S)-3-Hydroxyisobutyryl-CoA hydro-lyase | H2O + Methacrylyl-CoA <=> (S)-3-Hydroxyisobutyryl-CoA | cytosol | 4.2.1.17 | NZ_CP032707_1_191874_189739 or NZ_CP032707_1_851666_853837 | -
rxn03239_c0: (S)-3-Hydroxyhexadecanoyl-CoA:NAD+ oxidoreductase | NAD + (S)-3-Hydroxyhexadecanoyl-CoA <=> H+ + NADH + 3-Oxopalmitoyl-CoA | cytosol | 1.1.1.35 | NZ_CP032707_1_191874_189739 or NZ_CP032707_1_851666_853837 | -
rxn03240_c0: (S)-3-Hydroxyhexadecanoyl-CoA hydro-lyase | (S)-3-Hydroxyhexadecanoyl-CoA <=> H2O + (2E)-Hexadecenoyl-CoA | cytosol | 4.2.1.17 | NZ_CP032707_1_191874_189739 or NZ_CP032707_1_851666_853837 | -
rxn03242_c0: (S)-3-Hydroxydodecanoyl-CoA:NAD+ oxidoreductase | NAD + (S)-3-Hydroxydodecanoyl-CoA <=> H+ + NADH + 3-Oxododecanoyl-CoA | cytosol | 1.1.1.35 | NZ_CP032707_1_191874_189739 or NZ_CP032707_1_851666_853837 | -
rxn03244_c0: (S)-Hydroxydecanoyl-CoA:NAD+ oxidoreductase | NAD + (S)-Hydroxydecanoyl-CoA <=> H+ + NADH + 3-Oxodecanoyl-CoA | cytosol | 1.1.1.35 | NZ_CP032707_1_191874_189739 or NZ_CP032707_1_851666_853837 | -
rxn03245_c0: (S)-Hydroxydecanoyl-CoA hydro-lyase | (S)-Hydroxydecanoyl-CoA <=> H2O + (2E)-Decenoyl-CoA | cytosol | 4.2.1.17 | NZ_CP032707_1_191874_189739 or NZ_CP032707_1_851666_853837 | -
rxn03246_c0: (S)-Hydroxyoctanoyl-CoA:NAD+ oxidoreductase | NAD + (S)-Hydroxyoctanoyl-CoA <=> H+ + NADH + 3-Oxooctanoyl-CoA | cytosol | 1.1.1.35 | NZ_CP032707_1_191874_189739 or NZ_CP032707_1_851666_853837 | -
rxn03247_c0: (S)-Hydroxyoctanoyl-CoA hydro-lyase | (S)-Hydroxyoctanoyl-CoA <=> H2O + (2E)-Octenoyl-CoA | cytosol | 4.2.1.17 | NZ_CP032707_1_191874_189739 or NZ_CP032707_1_851666_853837 | -
rxn03249_c0: (S)-Hydroxyhexanoyl-CoA:NAD+ oxidoreductase | NAD + (S)-Hydroxyhexanoyl-CoA <=> H+ + NADH + 3-Oxohexanoyl-CoA | cytosol | 1.1.1.35 | NZ_CP032707_1_191874_189739 or NZ_CP032707_1_851666_853837 | -
rxn03250_c0: (S)-Hydroxyhexanoyl-CoA hydro-lyase | (S)-Hydroxyhexanoyl-CoA <=> H2O + (2E)-Hexenoyl-CoA | cytosol | 4.2.1.17 | NZ_CP032707_1_191874_189739 or NZ_CP032707_1_851666_853837 | -
rxn03287_c0: 3alpha,7alpha,24-trihydroxy-5beta-cholestanoyl-CoA:NAD+ oxidoreductase | NAD + 3alpha,7alpha,24-Trihydroxy-5beta-cholestanoyl-CoA <=> H+ + NADH + 3alpha,7alpha-Dihydroxy-5beta-24-oxocholestanoyl-CoA | cytosol | 1.1.1.35 | NZ_CP032707_1_191874_189739 or NZ_CP032707_1_851666_853837 | -
rxn03289_c0: 3alpha,7alpha,12alpha,24-tetrahydroxy-5beta-cholestanoyl-CoA:NAD+ oxidoreductase | NAD + 3alpha,7alpha,12alpha,24-Tetrahydroxy-5beta-cholestanoyl-CoA <=> H+ + NADH + 3alpha,7alpha,12alpha-Trihydroxy-5beta-24-oxocholestanoyl-CoA | cytosol | 1.1.1.35 | NZ_CP032707_1_191874_189739 or NZ_CP032707_1_851666_853837 | -
rxn15495_c0: 3alpha,7alpha,12alpha,24-tetrahydroxy-5beta-cholestanoyl-CoA:NAD+ oxidoreductase | NAD + (24R,25R)-3alpha,7alpha,12alpha,24-Tetrahydroxy-5beta-cholestan-26- oyl-CoA <=> H+ + NADH + 3alpha,7alpha,12alpha-Trihydroxy-5beta-24-oxocholestanoyl-CoA | cytosol | 1.1.1.35 | NZ_CP032707_1_191874_189739 or NZ_CP032707_1_851666_853837 | -
rxn03860_c0: (3S)-3-Hydroxyacyl-CoA:NAD+ oxidoreductase | NAD + (Hydroxymethylphenyl)succinyl-CoA <=> H+ + NADH + Benzoylsuccinyl-CoA | cytosol | 1.1.1.35 | NZ_CP032707_1_191874_189739 or NZ_CP032707_1_851666_853837 | -
rxn04274_c0: cis-2-Methyl-5-isopropylhexa-2,5-dienoyl-CoA hydro-lyase | H2O + cis-2-Methyl-5-isopropylhexa-2,5-dienoyl-CoA <=> 3-Hydroxy-2,6-dimethyl-5-methylene-heptanoyl-CoA | cytosol | 4.2.1.17 | NZ_CP032707_1_191874_189739 or NZ_CP032707_1_851666_853837 | -
rxn04275_c0: trans-2-Methyl-5-isopropylhexa-2,5-dienoyl-CoA hydro-lyase | H2O + trans-2-Methyl-5-isopropylhexa-2,5-dienoyl-CoA <=> 3-Hydroxy-2,6-dimethyl-5-methylene-heptanoyl-CoA | cytosol | 4.2.1.17 | NZ_CP032707_1_191874_189739 or NZ_CP032707_1_851666_853837 | -
rxn04750_c0: (S)-3-hydroxyacyl-CoA:NAD+ oxidoreductase | H+ + NADH + 3-Oxoadipyl-CoA => NAD + (3S)-3-Hydroxyadipyl-CoA | cytosol | 1.1.1.35 | NZ_CP032707_1_191874_189739 or NZ_CP032707_1_851666_853837 | -
rxn04751_c0: (3S)-3-hydroxyacyl-CoA hydro-lyase | H2O + 5-Carboxy-2-pentenoyl-CoA <=> H+ + (3S)-3-Hydroxyadipyl-CoA | cytosol | 4.2.1.17 | NZ_CP032707_1_191874_189739 or NZ_CP032707_1_851666_853837 | -
rxn06037_c0: (3S)-3-Hydroxyacyl-CoA:NAD+ oxidoreductase | NAD + (S)-3-Hydroxyacyl-CoA <=> H+ + NADH + 3-Oxoacyl-CoA | cytosol | 1.1.1.35 | NZ_CP032707_1_191874_189739 or NZ_CP032707_1_851666_853837 | -
rxn06216_c0: (3S)-3-Hydroxyacyl-CoA hydro-lyase | (S)-3-Hydroxyacyl-CoA <=> H2O + trans-2-Enoyl-CoA | cytosol | 4.2.1.17 | NZ_CP032707_1_191874_189739 or NZ_CP032707_1_851666_853837 | -
rxn06347_c0: (3R)-3-Hydroxyacyl-CoA hydro-lyase | (R)-3-Hydroxyacyl-CoA <=> H2O + cis-2,3-Dehydroacyl-CoA | cytosol | 4.2.1.17 | NZ_CP032707_1_191874_189739 or NZ_CP032707_1_851666_853837 | -
rxn06777_c0: (S)-3-Hydroxytetradecanoyl-CoA:NAD+ oxidoreductase | H+ + NADH + 3-Oxotetradecanoyl-CoA => NAD + (S)-3-Hydroxytetradecanoyl-CoA | cytosol | 1.1.1.35 | NZ_CP032707_1_191874_189739 or NZ_CP032707_1_851666_853837 | -
rxn03241_c0: (S)-3-Hydroxytetradecanoyl-CoA hydro-lyase | (S)-3-Hydroxytetradecanoyl-CoA <=> H2O + (2E)-Tetradecenoyl-CoA | cytosol | 4.2.1.17 | NZ_CP032707_1_191874_189739 or NZ_CP032707_1_851666_853837 | -
rxn07679_c0: rxn07679 | 3-Hydroxy-OPC8-CoA <=> H2O + trans-2-Enoyl-OPC8-CoA | cytosol | 4.2.1.17 | NZ_CP032707_1_191874_189739 or NZ_CP032707_1_851666_853837 | -
rxn07680_c0: rxn07680 | NAD + 3-Hydroxy-OPC8-CoA <=> H+ + NADH + 3-Oxo-OPC8-CoA | cytosol | 1.1.1.35 | NZ_CP032707_1_191874_189739 or NZ_CP032707_1_851666_853837 | -
rxn07683_c0: rxn07683 | 3-Hydroxy-OPC6-CoA <=> H2O + trans-2-Enoyl-OPC6-CoA | cytosol | 4.2.1.17 | NZ_CP032707_1_191874_189739 or NZ_CP032707_1_851666_853837 | -
rxn07684_c0: rxn07684 | NAD + 3-Hydroxy-OPC6-CoA <=> H+ + NADH + 3-Oxo-OPC6-CoA | cytosol | 1.1.1.35 | NZ_CP032707_1_191874_189739 or NZ_CP032707_1_851666_853837 | -
rxn07687_c0: rxn07687 | 3-Hydroxy-OPC4-CoA <=> H2O + trans-2-Enoyl-OPC4-CoA | cytosol | 4.2.1.17 | NZ_CP032707_1_191874_189739 or NZ_CP032707_1_851666_853837 | -
rxn07688_c0: rxn07688 | NAD + 3-Hydroxy-OPC4-CoA <=> H+ + NADH + 3-Oxo-OPC4-CoA | cytosol | 1.1.1.35 | NZ_CP032707_1_191874_189739 or NZ_CP032707_1_851666_853837 | -
rxn07882_c0: 3-hydroxy-5-methylhex-4-enoyl-CoA hydro-lyase | H2O + (2E)-5-Methylhexa-2,4-dienoyl-CoA <=> 3-Hydroxy-5-methylhex-4-enoyl-CoA | cytosol | 4.2.1.17 | NZ_CP032707_1_191874_189739 or NZ_CP032707_1_851666_853837 | -
rxn07883_c0: 3-hydroxy-5-methylhex-4-enoyl-CoA:NAD+ oxidoreductase | NAD + 3-Hydroxy-5-methylhex-4-enoyl-CoA <=> H+ + NADH + 5-Methyl-3-oxo-4-hexenoyl-CoA | cytosol | 1.1.1.35 | NZ_CP032707_1_191874_189739 or NZ_CP032707_1_851666_853837 | -
rxn08413_c0: 3-hydroxyacyl-CoA dehydratase (3-hydroxyoctadecanoyl-CoA) | (S)-3-Hydroxyoctadecanoyl-CoA <=> H2O + (2E)-Octadecenoyl-CoA | cytosol | 4.2.1.17 | NZ_CP032707_1_191874_189739 or NZ_CP032707_1_851666_853837 | -
rxn08700_c0: 3-hydroxyacyl-CoA dehydrogenase (3-oxooctadecanoyl-CoA) | NAD + (S)-3-Hydroxyoctadecanoyl-CoA => H+ + NADH + 3-Oxostearoyl-CoA | cytosol | 1.1.1.35 | NZ_CP032707_1_191874_189739 or NZ_CP032707_1_851666_853837 | -
rxn11152_c0: Enoyl-CoA hydratase | H2O + H+ + Methacrylyl-CoA <=> 3-Hydroxyisobutyryl-CoA | cytosol | 4.2.1.17 | NZ_CP032707_1_191874_189739 or NZ_CP032707_1_851666_853837 | -
rxn15510_c0: 3-Hydroxy-2-methylpropanoate:NAD+ oxidoreductase | NAD + (2R)-3-hydroxy-2-methylpropanoate <=> H+ + NADH + (2S)-2-methyl-3-oxopropanoate | cytosol | 1.1.1.35 | NZ_CP032707_1_191874_189739 or NZ_CP032707_1_851666_853837 or NZ_CP032707_1_2807763_2806885 | -